Starch and sucrose metabolism in Enterococcus faecium VAN 332
Subsystem of AGORA2 Enterococcus faecium VAN 332, a genome-scale metabolic model of Enterococcus faecium VAN 332, version 2.01. It holds 9 reactions and 13 genes.

1. 1,4-beta-D-Glucan glucohydrolase, EC 3.2.1.21
   cellobiose + Water -> 2 D-glucose  (cytosol)
   Genes: SKU_RS10700 or SKU_RS08950 or SKU_RS10685 or SKU_RS14070 or SKU_RS07470 or SKU_RS05885

2. beta-glucosidase (methyl-alpha-D-glucoside), EC 3.2.1.21
   Water + alpha-Methyl-D-glucoside <-> D-glucose + methanol  (cytosol)
   Genes: SKU_RS10685 or SKU_RS14070 or SKU_RS07470 or SKU_RS05885 or SKU_RS10700 or SKU_RS08950

3. beta-glucosidase, EC 3.2.1.21
   Water + beta-Methylglucoside <-> D-glucose + methanol  (cytosol)
   Genes: SKU_RS14070 or SKU_RS07470 or SKU_RS05885 or SKU_RS10685 or SKU_RS10700 or SKU_RS08950

4. Maltose phosphorylase, EC 2.4.1.8
   Maltose + hydrogenphosphate <-> beta D-Glucose 1-phosphate + D-glucose  (cytosol)
   Genes: (SKU_RS06270 or SKU_RS16655 or SKU_RS04100) and (SKU_RS16655 or SKU_RS06270 or SKU_RS04100)

5. alpha,alpha-Trehalose:orthophosphate beta-D-glucosyltransferase, EC 2.4.1.64
   hydrogenphosphate + Trehalose <-> beta D-Glucose 1-phosphate + D-glucose  (cytosol)
   Genes: (SKU_RS04100 or SKU_RS06270 or SKU_RS16655) and (SKU_RS16655 or SKU_RS06270 or SKU_RS04100)

6. Alpha-Glucosidase, EC 3.2.1.20
   Water + Maltose -> 2 D-glucose  (cytosol)
   Genes: SKU_RS12470

7. maltose-6-phosphate hydrolase, EC 3.2.1.122
   Water + Maltose 6-phosphate -> D-Glucose 6-phosphate + D-glucose  (cytosol)
   Genes: SKU_RS14435

8. maltose O-acetyltransferase, EC 2.3.1.79
   Acetyl-CoA + Maltose <-> Acetyl-maltose + Coenzyme A  (cytosol)
   Genes: SKU_RS05030

9. trehalose-6-phosphate hydrolase, EC 3.2.1.93
   Water + alpha,alpha-Trehalose 6-phosphate -> D-Glucose 6-phosphate + D-glucose  (cytosol)
   Genes: SKU_RS06460

Genes: SKU_RS10700, SKU_RS08950, SKU_RS10685, SKU_RS14070, SKU_RS07470, SKU_RS05885, SKU_RS12470, SKU_RS14435, SKU_RS05030, SKU_RS06270, SKU_RS16655, SKU_RS04100, SKU_RS06460